# Purine metabolism - Streptococcus sp. KHUD_015
KEGG pathway stku00230
Organism: Streptococcus sp. KHUD_015
Projected from a reference pathway through KEGG orthologs, so not all of it need apply to this organism.
Only part of this genome's gene assignments is listed here.
Class: Metabolism > Nucleotide metabolism

## Reactions
* 2-(Formamido)-N1-(5'-phosphoribosyl)acetamidine => Aminoimidazole ribotide. ATP + 2-(Formamido)-N1-(5'-phosphoribosyl)acetamidine <=> ADP + Orthophosphate + Aminoimidazole ribotide (R04208, EC 6.3.3.1). Catalysed by phosphoribosylformylglycinamidine cyclo-ligase: purM (ACORHU_09995).
* Xanthosine 5'-phosphate => GMP. ATP + Xanthosine 5'-phosphate + Ammonia <=> AMP + Diphosphate + GMP (R01230, EC 6.3.5.2). Catalysed by GMP synthase (glutamine-hydrolysing): guaA (ACORHU_06015).
* Xanthosine 5'-phosphate => GMP. ATP + Xanthosine 5'-phosphate + L-Glutamine + H2O <=> AMP + Diphosphate + GMP + L-Glutamate (R01231, EC 6.3.5.2). Catalysed by GMP synthase (glutamine-hydrolysing): guaA.
* Hypoxanthine => IMP. IMP + Diphosphate <=> Hypoxanthine + 5-Phospho-alpha-D-ribose 1-diphosphate (R01132, EC 2.4.2.8). Catalysed by hypoxanthine phosphoribosyltransferase: hpt (ACORHU_10260).
* Xanthine => Xanthosine 5'-phosphate. Xanthosine 5'-phosphate + Diphosphate <=> Xanthine + 5-Phospho-alpha-D-ribose 1-diphosphate (R02142, EC 2.4.2.8). Catalysed by hypoxanthine phosphoribosyltransferase: hpt.
* Guanine => GMP. GMP + Diphosphate <=> Guanine + 5-Phospho-alpha-D-ribose 1-diphosphate (R01229, EC 2.4.2.8). Catalysed by hypoxanthine phosphoribosyltransferase: hpt.

## Modules complete in this genome
* De novo purine biosynthesis, PRPP + glutamine => IMP (M00048)
